# Metabolic pathways - Symphalangus syndactylus (siamang) (part 4 of 14)
KEGG pathway ssyn01100
Organism: Symphalangus syndactylus (siamang) (Eukaryotes > Animals > Mammals > Primates)
Derived from the reference map by orthology, which does not show that the pathway is active here.

Tryptophan metabolism, tryptophan => kynurenine => 2-aminomuconate (module M00038, complete in this genome)
1) L-Tryptophan <=> L-Formylkynurenine. Reaction R00678 (TDO2, IDO1, IDO2), as in step 1 of module M00912.
2) L-Formylkynurenine <=> L-Kynurenine. Reaction R01959 (AFMID), as in step 2 of module M00912.
3) L-Kynurenine <=> 3-Hydroxy-L-kynurenine. Reaction R01960 (KMO), as in step 3 of module M00912.
4) 3-Hydroxy-L-kynurenine <=> 3-Hydroxyanthranilate. Reaction R02668 (KYNU), as in step 4 of module M00912.
5) 3-Hydroxyanthranilate <=> 2-Amino-3-carboxymuconate semialdehyde. Reaction R02665 (HAAO), as in step 5 of module M00912.
6) 2-Amino-3-carboxymuconate semialdehyde <=> 2-Aminomuconate semialdehyde. 2-Amino-3-carboxymuconate semialdehyde <=> 2-Aminomuconate semialdehyde + CO2 (R04323, EC 4.1.1.45). Catalysed by aminocarboxymuconate-semialdehyde decarboxylase: ACMSD (129472451).
7) 2-Aminomuconate semialdehyde <=> 2-Aminomuconate. 2-Aminomuconate semialdehyde + NAD+ + H2O <=> 2-Aminomuconate + H+ + NADH (R03889, EC 1.2.1.32). Catalysed by aminomuconate-semialdehyde dehydrogenase: ALDH8A1 (129473780).

C5 isoprenoid biosynthesis, mevalonate pathway (module M00095, complete in this genome)
1) Acetyl-CoA <=> Acetoacetyl-CoA. Reaction R00238 (ACAT2, ACAT1, ACAA2, HADHB, ACAA1), as in step 28 of module M00087.
2) Acetoacetyl-CoA + Acetyl-CoA <=> (S)-3-Hydroxy-3-methylglutaryl-CoA. (S)-3-Hydroxy-3-methylglutaryl-CoA + CoA <=> Acetyl-CoA + H2O + Acetoacetyl-CoA (R01978, EC 2.3.3.10). Catalysed by hydroxymethylglutaryl-CoA synthase: HMGCS1 (129464493), HMGCS2 (134733879).
3) (S)-3-Hydroxy-3-methylglutaryl-CoA <=> (R)-Mevalonate. (R)-Mevalonate + CoA + 2 NADP+ <=> (S)-3-Hydroxy-3-methylglutaryl-CoA + 2 NADPH + 2 H+ (R02082, EC 1.1.1.34). Catalysed by hydroxymethylglutaryl-CoA reductase (NADPH): HMGCR (129468073).
4) (R)-Mevalonate <=> (R)-5-Phosphomevalonate. ATP + (R)-Mevalonate <=> ADP + (R)-5-Phosphomevalonate (R02245, EC 2.7.1.36). Catalysed by mevalonate kinase: MVK (129459654).
5) (R)-5-Phosphomevalonate <=> (R)-5-Diphosphomevalonate. ATP + (R)-5-Phosphomevalonate <=> ADP + (R)-5-Diphosphomevalonate (R03245, EC 2.7.4.2). Catalysed by phosphomevalonate kinase: PMVK (134734364).
6) (R)-5-Diphosphomevalonate <=> Isopentenyl diphosphate. ATP + (R)-5-Diphosphomevalonate <=> ADP + Orthophosphate + Isopentenyl diphosphate + CO2 (R01121, EC 4.1.1.33). Catalysed by diphosphomevalonate decarboxylase: MVD (129457535).
7) Isopentenyl diphosphate <=> Dimethylallyl diphosphate (R01123, EC 5.3.3.2). Catalysed by isopentenyl-diphosphate Delta-isomerase: IDI1 (129491803).

Steroid hormone biosynthesis, cholesterol => pregnenolone => progesterone (module M00107, complete in this genome)
1) Cholesterol <=> 20alpha-Hydroxycholesterol. Cholesterol + Oxygen + 2 H+ + 2 Reduced adrenal ferredoxin <=> 20alpha-Hydroxycholesterol + H2O + 2 Oxidized adrenal ferredoxin (R01454, EC 1.14.15.6). Catalysed by cholesterol monooxygenase (side-chain-cleaving): CYP11A1 (129482269).
2) 20alpha-Hydroxycholesterol <=> 20alpha,22beta-Dihydroxycholesterol. 20alpha-Hydroxycholesterol + Oxygen + 2 Reduced adrenal ferredoxin + 2 H+ <=> 20alpha,22beta-Dihydroxycholesterol + H2O + 2 Oxidized adrenal ferredoxin (R04854, EC 1.14.15.6). Catalysed by cholesterol monooxygenase (side-chain-cleaving): CYP11A1.
3) From the substrate of step 1: Cholesterol <=> 22(R)-Hydroxycholesterol. Cholesterol + Oxygen + 2 Reduced adrenal ferredoxin + 2 H+ <=> 22(R)-Hydroxycholesterol + H2O + 2 Oxidized adrenal ferredoxin (R02723, EC 1.14.15.6). Catalysed by cholesterol monooxygenase (side-chain-cleaving): CYP11A1.
4) 22(R)-Hydroxycholesterol <=> 20alpha,22beta-Dihydroxycholesterol. 22(R)-Hydroxycholesterol + Oxygen + 2 Reduced adrenal ferredoxin + 2 H+ <=> 20alpha,22beta-Dihydroxycholesterol + H2O + 2 Oxidized adrenal ferredoxin (R04855, EC 1.14.15.6). Catalysed by cholesterol monooxygenase (side-chain-cleaving): CYP11A1.
5) 20alpha,22beta-Dihydroxycholesterol <=> Pregnenolone. 20alpha,22beta-Dihydroxycholesterol + Oxygen + 2 Reduced adrenal ferredoxin + 2 H+ <=> 4-Methylpentanal + Pregnenolone + 2 H2O + 2 Oxidized adrenal ferredoxin (R03933, EC 1.14.15.6). Catalysed by cholesterol monooxygenase (side-chain-cleaving): CYP11A1.
6) Pregnenolone <=> Progesterone. Pregnenolone + NAD+ <=> Progesterone + NADH + H+ (R02216, EC 1.1.1.145, 5.3.3.1). Catalysed by 3beta-hydroxy-Delta5-steroid dehydrogenase / steroid Delta-isomerase: 134733865, 134733875, HSD3B1.

C19/C18-Steroid hormone biosynthesis, pregnenolone => androstenedione => estrone (module M00110, complete in this genome)
1) Pregnenolone <=> 17alpha-Hydroxypregnenolone. Reaction R03783 (CYP17A1), as in step 1 of module M00977.
2) 17alpha-Hydroxypregnenolone <=> Dehydroepiandrosterone. 17alpha-Hydroxypregnenolone + [Reduced NADPH---hemoprotein reductase] + Oxygen <=> Dehydroepiandrosterone + Acetate + [Oxidized NADPH---hemoprotein reductase] + H2O (R08517, EC 1.14.14.32). Catalysed by steroid 17alpha-monooxygenase / 17alpha-hydroxyprogesterone deacetylase: CYP17A1.
3) Dehydroepiandrosterone <=> Androstenedione. Dehydroepiandrosterone + NAD+ <=> Androstenedione + NADH + H+ (R01837, EC 1.1.1.145, 5.3.3.1). Catalysed by 3beta-hydroxy-Delta5-steroid dehydrogenase / steroid Delta-isomerase: 134733865, 134733875, HSD3B1.
4) Androstenedione <=> 19-Hydroxyandrost-4-ene-3,17-dione. Androstenedione + [Reduced NADPH---hemoprotein reductase] + Oxygen <=> 19-Hydroxyandrost-4-ene-3,17-dione + [Oxidized NADPH---hemoprotein reductase] + H2O (R01840, EC 1.14.14.14). Catalysed by aromatase: CYP19A1 (129482772).
5) 19-Hydroxyandrost-4-ene-3,17-dione <=> 19-Oxoandrost-4-ene-3,17-dione. 19-Hydroxyandrost-4-ene-3,17-dione + [Reduced NADPH---hemoprotein reductase] + Oxygen <=> 19-Oxoandrost-4-ene-3,17-dione + [Oxidized NADPH---hemoprotein reductase] + 2 H2O (R04759, EC 1.14.14.14). Catalysed by aromatase: CYP19A1.
6) 19-Oxoandrost-4-ene-3,17-dione <=> Estrone. 19-Oxoandrost-4-ene-3,17-dione + Oxygen + [Reduced NADPH---hemoprotein reductase] <=> Estrone + Formate + [Oxidized NADPH---hemoprotein reductase] + H2O (R02351, EC 1.14.14.14). Catalysed by aromatase: CYP19A1.

Pyrimidine degradation, uracil => beta-alanine, thymine => 3-aminoisobutanoate (module M00046, complete in this genome)
1) Uracil <=> 5,6-Dihydrouracil. 5,6-Dihydrouracil + NADP+ <=> Uracil + NADPH + H+ (R00978, EC 1.3.1.2). Catalysed by dihydropyrimidine dehydrogenase (NADP+): DPYD (134733734).
2) 5,6-Dihydrouracil <=> 3-Ureidopropionate. 5,6-Dihydrouracil + H2O <=> 3-Ureidopropionate (R02269, EC 3.5.2.2). Catalysed by dihydropyrimidinase: DPYS (129485854).
3) 3-Ureidopropionate <=> beta-Alanine. 3-Ureidopropionate + H2O <=> beta-Alanine + CO2 + Ammonia (R00905, EC 3.5.1.6). Catalysed by beta-ureidopropionase: UPB1 (129467681).
4) New starting compound: Thymine <=> (R)-5,6-Dihydrothymine. (R)-5,6-Dihydrothymine + NADP+ <=> Thymine + NADPH + H+ (R01415, EC 1.3.1.2). Catalysed by dihydropyrimidine dehydrogenase (NADP+): DPYD.
5) (R)-5,6-Dihydrothymine <=> (R)-3-Ureidoisobutyrate. (R)-5,6-Dihydrothymine + H2O <=> (R)-3-Ureidoisobutyrate (R03055, EC 3.5.2.2). Catalysed by dihydropyrimidinase: DPYS.
6) (R)-3-Ureidoisobutyrate <=> (R)-3-Amino-2-methylpropanoate. (R)-3-Ureidoisobutyrate + H2O <=> (R)-3-Amino-2-methylpropanoate + CO2 + Ammonia (R04666, EC 3.5.1.6). Catalysed by beta-ureidopropionase: UPB1.

O-glycan biosynthesis, mucin type core (module M00056, complete in this genome)
1) [Protein]-L-serine + UDP-N-acetyl-D-galactosamine <=> Tn antigen. UDP-N-acetyl-D-galactosamine + [Protein]-L-serine <=> UDP + Tn antigen (R05907, EC 2.4.1.41). Catalysed by polypeptide N-acetylgalactosaminyltransferase: GALNT1 (129458490), GALNT2 (129458729), POC1B (129459951), GALNT9 (129461009), GALNT14 (129467766), GALNT12 (129479116), GALNT7 (129481243), GALNTL6 (129481244), 129481573, GALNT8 (129483503), GALNTL5 (129484068), GALNT18 (129484406), GALNT11 (129485230), GALNT10 (129486119), GALNT16 (129487734), GALNT3 (129489407), GALNT5 (129489465), GALNT13 (129489468), GALNT17 (129489807), GALNT6 (129491057), GALNT15 (129491339).
2) Tn antigen <=> Thomsen-Friedenreich antigen. UDP-D-galactose + Tn antigen <=> UDP + Thomsen-Friedenreich antigen (R05908, EC 2.4.1.122). Catalysed by glycoprotein-N-acetylgalactosamine 3-beta-galactosyltransferase: C1GALT1 (129479469); C1GALT1-specific chaperone 1: C1GALT1C1L (129462671), C1GALT1C1 (129476422).
3) Thomsen-Friedenreich antigen <=> (Gal)1 (GalNAc)1 (GlcNAc)1 (Ser/Thr)1. UDP-N-acetyl-D-glucosamine + Thomsen-Friedenreich antigen <=> UDP + G00025 (R05912, EC 2.4.1.102). Catalysed by beta-1,3-galactosyl-O-glycosyl-glycoprotein beta-1,6-N-acetylglucosaminyltransferase: GCNT1 (129479302); N-acetylglucosaminyltransferase 3, mucin type: GCNT3 (129482452); beta-1,6-N-acetylglucosaminyltransferase 4: GCNT4 (129468111).
4) From the product of step 1: Tn antigen <=> (GalNAc)1 (GlcNAc)1 (Ser/Thr)1. UDP-N-acetyl-D-glucosamine + Tn antigen <=> UDP + G00028 (R05909, EC 2.4.1.147). Catalysed by acetylgalactosaminyl-O-glycosyl-glycoprotein beta-1,3-N-acetylglucosaminyltransferase: B3GNT6 (129483927).
5) (GalNAc)1 (GlcNAc)1 (Ser/Thr)1 <=> (GalNAc)1 (GlcNAc)2 (Ser/Thr)1. UDP-N-acetyl-D-glucosamine + G00028 <=> UDP + G00029 (R05915, EC 2.4.1.148). Catalysed by N-acetylglucosaminyltransferase 3, mucin type: GCNT3.
6) From the product of step 1: Tn antigen <=> (GalNAc)1 (GlcNAc)1 (Ser/Thr)1. UDP-N-acetyl-D-glucosamine + Tn antigen <=> UDP + G00031 (R05910, EC 2.4.1.102). Catalysed by beta-1,3-galactosyl-O-glycosyl-glycoprotein beta-1,6-N-acetylglucosaminyltransferase: GCNT1.

Tetrahydrobiopterin biosynthesis, GTP => BH4 (module M00842, complete in this genome)
1) GTP <=> Formamidopyrimidine nucleoside triphosphate. GTP + H2O <=> Formamidopyrimidine nucleoside triphosphate (R00428, EC 3.5.4.16). Catalysed by GTP cyclohydrolase IA: GCH1 (129487864).
2) Formamidopyrimidine nucleoside triphosphate <=> 2,5-Diaminopyrimidine nucleoside triphosphate. Formamidopyrimidine nucleoside triphosphate + H2O <=> 2,5-Diaminopyrimidine nucleoside triphosphate + Formate (R05046, EC 3.5.4.16). Catalysed by GTP cyclohydrolase IA: GCH1.
3) 2,5-Diaminopyrimidine nucleoside triphosphate <=> 2,5-Diamino-6-(5'-triphosphoryl-3',4'-trihydroxy-2'-oxopentyl)-amino-4-oxopyrimidine (R05048, EC 3.5.4.16). Catalysed by GTP cyclohydrolase IA: GCH1.
4) 2,5-Diamino-6-(5'-triphosphoryl-3',4'-trihydroxy-2'-oxopentyl)-amino-4-oxopyrimidine <=> 7,8-Dihydroneopterin 3'-triphosphate. 7,8-Dihydroneopterin 3'-triphosphate + H2O <=> 2,5-Diamino-6-(5'-triphosphoryl-3',4'-trihydroxy-2'-oxopentyl)-amino-4-oxopyrimidine (R04639, EC 3.5.4.16). Catalysed by GTP cyclohydrolase IA: GCH1.
5) 7,8-Dihydroneopterin 3'-triphosphate <=> 6-Pyruvoyltetrahydropterin. 7,8-Dihydroneopterin 3'-triphosphate <=> 6-Pyruvoyltetrahydropterin + Triphosphate (R04286, EC 4.2.3.12). Catalysed by 6-pyruvoyltetrahydropterin/6-carboxytetrahydropterin synthase: PTS (129479663).
6) 6-Pyruvoyltetrahydropterin <=> Tetrahydrobiopterin. Tetrahydrobiopterin + 2 NADP+ <=> 6-Pyruvoyltetrahydropterin + 2 NADPH + 2 H+ (R08208, EC 1.1.1.153). Catalysed by sepiapterin reductase: SPR (129462635).

Pyrimidine deoxyribonucleotide biosynthesis, UDP => dTTP (module M00938, complete in this genome)
1) UDP <=> dUDP. Reaction R02018 (RRM1, RRM2, RRM2B), as in step 7 of module M00053.
2) dUDP <=> dUTP. Reaction R02331 (129460150, NME4, NME3, NME1, NME2, NME6, NME7, AK9), as in step 8 of module M00053.
3) dUTP <=> dUMP. dUTP + H2O <=> dUMP + Diphosphate (R02100, EC 3.6.1.23). Catalysed by dUTP diphosphatase: DUT (129482737).
4) dUMP <=> dTMP. dUMP + 5,10-Methylenetetrahydrofolate <=> Dihydrofolate + dTMP (R02101, EC 2.1.1.45). Catalysed by thymidylate synthase: TYMS (129459737).
5) dTMP <=> dTDP. ATP + dTMP <=> ADP + dTDP (R02094, EC 2.7.4.9). Catalysed by dTMP kinase: DTYMK (129488686).
6) dTDP <=> dTTP. ATP + dTDP <=> ADP + dTTP (R02093, EC 2.7.4.6). Catalysed by nucleoside-diphosphate kinase: 129460150, NME4, NME3, NME1, NME2, NME6, NME7; adenylate/nucleoside-diphosphate kinase: AK9.

CMP-Neu5Ac/Neu5Gc biosynthesis, animals, UDP-GlcNAc => CMP-Neu5Ac => CMP-Neu5Gc (module M00955, complete in this genome)
1) UDP-N-acetyl-alpha-D-glucosamine <=> N-Acetyl-D-mannosamine. UDP-N-acetyl-alpha-D-glucosamine + H2O <=> N-Acetyl-D-mannosamine + UDP (R00414, EC 3.2.1.183). Catalysed by bifunctional UDP-N-acetylglucosamine 2-epimerase / N-acetylmannosamine kinase: GNE (129490162).
2) N-Acetyl-D-mannosamine <=> N-Acetyl-D-mannosamine 6-phosphate. ATP + N-Acetyl-D-mannosamine <=> ADP + N-Acetyl-D-mannosamine 6-phosphate (R02705, EC 2.7.1.60). Catalysed by bifunctional UDP-N-acetylglucosamine 2-epimerase / N-acetylmannosamine kinase: GNE.
3) N-Acetyl-D-mannosamine 6-phosphate <=> N-Acetylneuraminate 9-phosphate. N-Acetylneuraminate 9-phosphate + Orthophosphate <=> N-Acetyl-D-mannosamine 6-phosphate + Phosphoenolpyruvate + H2O (R04435, EC 2.5.1.56, 2.5.1.57). Catalysed by sialic acid synthase: NANS (129479125).
4) N-Acetylneuraminate 9-phosphate <=> N-Acetylneuraminate. N-Acetylneuraminate 9-phosphate + H2O <=> N-Acetylneuraminate + Orthophosphate (R01805, EC 3.1.3.29). Catalysed by N-acylneuraminate-9-phosphatase: NANP (129474353).
5) N-Acetylneuraminate <=> CMP-N-acetylneuraminate. CTP + N-Acetylneuraminate <=> Diphosphate + CMP-N-acetylneuraminate (R01117, EC 2.7.7.43). Catalysed by N-acylneuraminate/3-deoxy-D-glycero-D-galacto-nononate cytidylyltransferase: CMAS (129483263).
6) CMP-N-acetylneuraminate <=> CMP-N-glycoloylneuraminate. CMP-N-acetylneuraminate + 2 Ferrocytochrome b5 + Oxygen + 2 H+ <=> CMP-N-glycoloylneuraminate + 2 Ferricytochrome b5 + H2O (R01115, EC 1.14.18.2). Catalysed by CMP-N-acetylneuraminate monooxygenase: 129473601.

C19-Steroid hormone biosynthesis, pregnenolone => testosterone => dihydrotestosterone (module M00976, complete in this genome)
1) Pregnenolone <=> 17alpha-Hydroxypregnenolone. Reaction R03783 (CYP17A1), as in step 1 of module M00977.
2) 17alpha-Hydroxypregnenolone <=> Dehydroepiandrosterone. Reaction R08517 (CYP17A1), as in step 2 of module M00110.
3) Dehydroepiandrosterone <=> Androstenedione. Reaction R01837 (134733865, 134733875, HSD3B1), as in step 3 of module M00110.
4) Androstenedione <=> Testosterone. Testosterone + NAD+ <=> Androstenedione + NADH + H+ (R01836, EC 1.1.1.239, 1.1.1.51). Catalysed by aldo-keto reductase family 1 member C3: 129491831, 129491837, 129491838; 17beta-estradiol 17-dehydrogenase / 3alpha(17beta)-hydroxysteroid dehydrogenase (NAD+): HSD17B2 (129493403); 17beta-estradiol 17-dehydrogenase / all-trans-retinol dehydrogenase (NAD+) / 3alpha(17beta)-hydroxysteroid dehydrogenase (NAD+): 129465575; 17beta-estradiol 17-dehydrogenase / 3alpha(17beta)-hydroxysteroid dehydrogenase (NAD+) / 3-oxoacyl-[acyl-carrier protein] reductase alpha subunit: HSD17B8 (129473011). Alternatively: Testosterone + NADP+ <=> Androstenedione + NADPH + H+ (R01838, EC 1.1.1.51, 1.1.1.64). Catalysed by aldo-keto reductase family 1 member C3: 129491831, 129491837, 129491838; testosterone 17beta-dehydrogenase (NADP+): HSD17B3.
5) Testosterone <=> Dihydrotestosterone. Dihydrotestosterone + NADP+ <=> Testosterone + NADPH + H+ (R02497, EC 1.3.1.22). Catalysed by 3-oxo-5-alpha-steroid 4-dehydrogenase 1: SRD5A1; 3-oxo-5-alpha-steroid 4-dehydrogenase 2: SRD5A2 (129467876); 3-oxo-5-alpha-steroid 4-dehydrogenase 3 / polyprenol reductase: SRD5A3 (129491011).

C21-Steroid hormone biosynthesis, progesterone => cortisol/cortisone (module M00109, complete in this genome)
1) Progesterone <=> 17alpha-Hydroxyprogesterone. Progesterone + [Reduced NADPH---hemoprotein reductase] + Oxygen <=> 17alpha-Hydroxyprogesterone + [Oxidized NADPH---hemoprotein reductase] + H2O (R02211, EC 1.14.14.19). Catalysed by steroid 17alpha-monooxygenase / 17alpha-hydroxyprogesterone deacetylase: CYP17A1.
2) 17alpha-Hydroxyprogesterone <=> 11-Deoxycortisol. 17alpha-Hydroxyprogesterone + [Reduced NADPH---hemoprotein reductase] + Oxygen <=> 11-Deoxycortisol + [Oxidized NADPH---hemoprotein reductase] + H2O (R03326, EC 1.14.14.16). Catalysed by steroid 21-monooxygenase: CYP21A2 (129473274).
3) 11-Deoxycortisol <=> Cortisol. 11-Deoxycortisol + 2 Reduced ferredoxin + Oxygen + 2 H+ <=> Cortisol + 2 Oxidized ferredoxin + H2O (R02843, EC 1.14.15.4). Catalysed by steroid 11beta-monooxygenase: 129486883; steroid 11beta-monooxygenase / corticosterone 18-monooxygenase: CYP11B2 (129486882).
4) Cortisol <=> Cortisone. Cortisol + NAD+ <=> Cortisone + NADH + H+ (R02834, EC 1.1.1.-). Catalysed by corticosteroid 11-beta-dehydrogenase isozyme 2: HSD11B2 (129492982). Alternatively: Cortisol + NADP+ <=> Cortisone + NADPH + H+ (R02836, EC 1.1.1.146). Catalysed by corticosteroid 11-beta-dehydrogenase isozyme 1: HSD11B1 (129458855).

Urea cycle (module M00029, complete in this genome)
1) Ammonia <=> Carbamoyl phosphate. 2 ATP + Ammonia + CO2 + H2O <=> 2 ADP + Orthophosphate + Carbamoyl phosphate (R00149, EC 6.3.4.16). Catalysed by carbamoyl-phosphate synthase (ammonia): CPS1 (129488372).
2) Carbamoyl phosphate + L-Ornithine <=> L-Citrulline. Carbamoyl phosphate + L-Ornithine <=> Orthophosphate + L-Citrulline (R01398, EC 2.1.3.3). Catalysed by ornithine carbamoyltransferase: OTC (129475656).
3) L-Citrulline + L-Aspartate <=> N-(L-Arginino)succinate. ATP + L-Citrulline + L-Aspartate <=> AMP + Diphosphate + N-(L-Arginino)succinate (R01954, EC 6.3.4.5). Catalysed by argininosuccinate synthase: 129468385, ASS1 (129478780), 129480162, 129490518.
4) N-(L-Arginino)succinate <=> L-Arginine + Fumarate. N-(L-Arginino)succinate <=> Fumarate + L-Arginine (R01086, EC 4.3.2.1). Catalysed by argininosuccinate lyase: ASL (129489817).
5) L-Arginine <=> L-Ornithine + Urea. L-Arginine + H2O <=> L-Ornithine + Urea (R00551, EC 3.5.3.1). Catalysed by arginase: ARG1 (129473552), ARG2 (129487755).

Guanine ribonucleotide biosynthesis, IMP => GDP,GTP (module M00050, complete in this genome)
1) IMP <=> Xanthosine 5'-phosphate. IMP + NAD+ + H2O <=> Xanthosine 5'-phosphate + NADH + H+ (R01130, EC 1.1.1.205). Catalysed by IMP dehydrogenase: 129475642, IMPDH2 (129482375), IMPDH1 (129484970), 129486796.
2) Xanthosine 5'-phosphate <=> GMP. ATP + Xanthosine 5'-phosphate + Ammonia <=> AMP + Diphosphate + GMP (R01230, EC 6.3.5.2). Catalysed by GMP synthase (glutamine-hydrolysing): GMPS (134732901). Alternatively: ATP + Xanthosine 5'-phosphate + L-Glutamine + H2O <=> AMP + Diphosphate + GMP + L-Glutamate (R01231, EC 6.3.5.2). Catalysed by GMP synthase (glutamine-hydrolysing): GMPS.
3) GMP <=> GDP. ATP + GMP <=> ADP + GDP (R00332, EC 2.7.4.8). Catalysed by guanylate kinase: GUK1 (129458334).
4) GDP <=> GTP. ATP + GDP <=> ADP + GTP (R00330, EC 2.7.4.6). Catalysed by nucleoside-diphosphate kinase: 129460150, NME4, NME3, NME1, NME2, NME6, NME7; adenylate/nucleoside-diphosphate kinase: AK9.

Pyrimidine ribonucleotide biosynthesis, UMP => UDP/UTP,CDP/CTP (module M00052, complete in this genome)
1) UMP <=> UDP. ATP + UMP <=> ADP + UDP (R00158, EC 2.7.4.14). Catalysed by UMP-CMP kinase: 129457755, CMPK1 (129468839); UMP-CMP kinase 2, mitochondrial: CMPK2 (129467564).
2) UDP <=> UTP. ATP + UDP <=> ADP + UTP (R00156, EC 2.7.4.6). Catalysed by nucleoside-diphosphate kinase: 129460150, NME4, NME3, NME1, NME2, NME6, NME7; adenylate/nucleoside-diphosphate kinase: AK9.
3) UTP <=> CTP. ATP + UTP + Ammonia <=> ADP + Orthophosphate + CTP (R00571, EC 6.3.4.2). Catalysed by CTP synthase: CTPS1 (129468894), CTPS2 (129476411). Alternatively: ATP + UTP + L-Glutamine + H2O <=> ADP + Orthophosphate + CTP + L-Glutamate (R00573, EC 6.3.4.2). Catalysed by CTP synthase: CTPS1, CTPS2.
4) CTP <=> CDP. ATP + CDP <=> ADP + CTP (R00570, EC 2.7.4.6). Catalysed by nucleoside-diphosphate kinase: 129460150, NME4, NME3, NME1, NME2, NME6, NME7; adenylate/nucleoside-diphosphate kinase: AK9.

C1-unit interconversion, eukaryotes (module M00141, complete in this genome)
1) Tetrahydrofolate <=> 5,10-Methylenetetrahydrofolate. 5,10-Methylenetetrahydrofolate + Glycine + H2O <=> Tetrahydrofolate + L-Serine (R00945, EC 2.1.2.1). Catalysed by glycine hydroxymethyltransferase: SHMT1 (129462229), SHMT2 (129466042).
2) 5,10-Methylenetetrahydrofolate <=> 5,10-Methenyltetrahydrofolate. 5,10-Methylenetetrahydrofolate + NADP+ <=> 5,10-Methenyltetrahydrofolate + NADPH (R01220, EC 1.5.1.5). Catalysed by methylenetetrahydrofolate dehydrogenase (NADP+) / methenyltetrahydrofolate cyclohydrolase / formyltetrahydrofolate synthetase: MTHFD1 (129487773). Alternatively: 5,10-Methylenetetrahydrofolate + NAD+ <=> 5,10-Methenyltetrahydrofolate + NADH (R01218, EC 1.5.1.15). Catalysed by methylenetetrahydrofolate dehydrogenase(NAD+) / 5,10-methenyltetrahydrofolate cyclohydrolase: MTHFD2 (129461726), MTHFD2L (129492250), 134732965.
3) 5,10-Methenyltetrahydrofolate <=> 10-Formyltetrahydrofolate. 5,10-Methenyltetrahydrofolate + H2O <=> 10-Formyltetrahydrofolate + H+ (R01655, EC 3.5.4.9). Catalysed by methylenetetrahydrofolate dehydrogenase (NADP+) / methenyltetrahydrofolate cyclohydrolase / formyltetrahydrofolate synthetase: MTHFD1; methylenetetrahydrofolate dehydrogenase(NAD+) / 5,10-methenyltetrahydrofolate cyclohydrolase: MTHFD2, MTHFD2L, 134732965.
4) 10-Formyltetrahydrofolate <=> Tetrahydrofolate. Tetrahydrofolate + Formate + ATP <=> ADP + Orthophosphate + 10-Formyltetrahydrofolate (R00943, EC 6.3.4.3). Catalysed by methylenetetrahydrofolate dehydrogenase (NADP+) / methenyltetrahydrofolate cyclohydrolase / formyltetrahydrofolate synthetase: MTHFD1; monofunctional C1-tetrahydrofolate synthase, mitochondrial: MTHFD1L (129475390).

Catecholamine biosynthesis, tyrosine => dopamine => noradrenaline => adrenaline (module M00042, complete in this genome)
1) L-Tyrosine <=> 3,4-Dihydroxy-L-phenylalanine. L-Tyrosine + Oxygen <=> 3,4-Dihydroxy-L-phenylalanine + H2O (R00731, EC 1.14.18.1). Catalysed by tyrosinase: TYR (129483935). Alternatively: Tetrahydrobiopterin + L-Tyrosine + Oxygen <=> 3,4-Dihydroxy-L-phenylalanine + Dihydrobiopterin + H2O (R01815, EC 1.14.16.2). Catalysed by tyrosine 3-monooxygenase: TH (129490748).
2) 3,4-Dihydroxy-L-phenylalanine <=> Dopamine. 3,4-Dihydroxy-L-phenylalanine <=> Dopamine + CO2 (R02080, EC 4.1.1.28). Catalysed by aromatic-L-amino-acid/L-tryptophan decarboxylase: DDC (129490561).
3) Dopamine <=> L-Noradrenaline. Dopamine + 2 Ascorbate + Oxygen <=> L-Noradrenaline + 2 Monodehydroascorbate + H2O (R02535, EC 1.14.17.1). Catalysed by dopamine beta-monooxygenase: DBH (129478715).
4) L-Noradrenaline <=> L-Adrenaline. S-Adenosyl-L-methionine + L-Noradrenaline <=> S-Adenosyl-L-homocysteine + L-Adrenaline (R02533, EC 2.1.1.28). Catalysed by phenylethanolamine N-methyltransferase: PNMT (129469702).

Coenzyme A biosynthesis, pantothenate => CoA (module M00120, complete in this genome)
1) Pantothenate <=> D-4'-Phosphopantothenate. ATP + Pantothenate <=> ADP + D-4'-Phosphopantothenate (R03018, EC 2.7.1.33). Catalysed by type II pantothenate kinase: PANK2 (129474707), PANK1 (129480460), PANK3 (129486034).
2) D-4'-Phosphopantothenate <=> (R)-4'-Phosphopantothenoyl-L-cysteine. ATP + D-4'-Phosphopantothenate + L-Cysteine <=> AMP + Diphosphate + (R)-4'-Phosphopantothenoyl-L-cysteine (R04230, EC 6.3.2.51). Catalysed by phosphopantothenate---cysteine ligase (ATP): PPCS (129469252).
3) (R)-4'-Phosphopantothenoyl-L-cysteine <=> Pantetheine 4'-phosphate. (R)-4'-Phosphopantothenoyl-L-cysteine <=> Pantetheine 4'-phosphate + CO2 (R03269, EC 4.1.1.36). Catalysed by phosphopantothenoylcysteine decarboxylase: PPCDC (129482239).
4) Pantetheine 4'-phosphate <=> Dephospho-CoA. ATP + Pantetheine 4'-phosphate <=> Diphosphate + Dephospho-CoA (R03035, EC 2.7.7.3). Catalysed by phosphopantetheine adenylyltransferase / dephospho-CoA kinase: COASY (129469747).
5) Dephospho-CoA <=> CoA. ATP + Dephospho-CoA <=> ADP + CoA (R00130, EC 2.7.1.24). Catalysed by phosphopantetheine adenylyltransferase / dephospho-CoA kinase: COASY.

Sphingosine biosynthesis (module M00099, complete in this genome)
1) Palmitoyl-CoA <=> 3-Dehydrosphinganine. Palmitoyl-CoA + L-Serine <=> 3-Dehydrosphinganine + CoA + CO2 (R01281, EC 2.3.1.50). Catalysed by serine palmitoyltransferase: SPTLC3 (129474567), SPTLC1 (129479210), 129479212, SPTLC2 (129487607).
2) 3-Dehydrosphinganine <=> Sphinganine. Sphinganine + NADP+ <=> 3-Dehydrosphinganine + NADPH + H+ (R02978, EC 1.1.1.102). Catalysed by 3-dehydrosphinganine reductase: KDSR (129492159).
3) Sphinganine <=> Dihydroceramide. Acyl-CoA + Sphinganine <=> CoA + Dihydroceramide (R06517, EC 2.3.1.291, 2.3.1.297, 2.3.1.298, 2.3.1.299). Catalysed by sphingoid base N-stearoyltransferase: CERS1 (129459234); sphingoid base N-palmitoyltransferase: CERS6 (129489392), CERS5 (129491091); very-long-chain ceramide synthase: CERS4 (129460011), CERS2 (134734255); very-long-chain ceramide synthase / ultra-long-chain ceramide synthase: CERS3 (129481997).
4) Dihydroceramide <=> N-Acylsphingosine. Dihydroceramide + 2 Ferrocytochrome b5 + Oxygen + 2 H+ <=> N-Acylsphingosine + 2 Ferricytochrome b5 + 2 H2O (R06519, EC 1.14.19.17). Catalysed by sphingolipid 4-desaturase/C4-monooxygenase: DEGS1 (129458157), DEGS2 (129487450).
5) N-Acylsphingosine <=> Sphingosine. N-Acylsphingosine + H2O <=> Fatty acid + Sphingosine (R01494, EC 3.5.1.23). Catalysed by alkaline ceramidase: ACER1 (129460450), ACER2 (129490349); acid ceramidase: ASAH1 (129486674); neutral ceramidase: 129480061.

N-glycan precursor trimming (module M00073, complete in this genome)
1) (Glc)3 (GlcNAc)2 (Man)9 (Asn)1 <=> (Glc)2 (GlcNAc)2 (Man)9 (Asn)1. H2O + G00009 <=> beta-D-Glucose + G00171 (R05979, EC 3.2.1.106). Catalysed by mannosyl-oligosaccharide glucosidase: MOGS (129462072).
2) (Glc)2 (GlcNAc)2 (Man)9 (Asn)1 <=> (Glc)1 (GlcNAc)2 (Man)9 (Asn)1. H2O + G00171 <=> D-Glucose + G00010 (R05980, EC 3.2.1.207). Catalysed by mannosyl-oligosaccharide alpha-1,3-glucosidase: GANAB (129487192).
3) (Glc)1 (GlcNAc)2 (Man)9 (Asn)1 <=> (GlcNAc)2 (Man)9 (Asn)1. H2O + G00010 <=> D-Glucose + G00011 (R05981, EC 3.2.1.207). Catalysed by mannosyl-oligosaccharide alpha-1,3-glucosidase: GANAB.
4) (GlcNAc)2 (Man)9 (Asn)1 <=> (GlcNAc)2 (Man)8 (Asn)1. H2O + G00011 <=> D-Mannose + G10694 (R06722, EC 3.2.1.209). Catalysed by endoplasmic reticulum Man9GlcNAc2 1,2-alpha-mannosidase: MAN1B1 (129478645).
5) (GlcNAc)2 (Man)8 (Asn)1 <=> (GlcNAc)2 (Man)5 (Asn)1. G10694 + 3 H2O <=> G00012 + 3 D-Mannose (R12479, EC 3.2.1.113). Catalysed by mannosyl-oligosaccharide alpha-1,2-mannosidase: MAN1C1 (129471939), MAN1A1 (129472847), MAN1A2 (134733855).

Keratan sulfate degradation (module M00079, complete in this genome)
1) Keratan sulfate <=> (Gal)2 (GlcNAc)2 (S)3. Reaction R07805. No gene is listed for this step.
2) (Gal)2 (GlcNAc)2 (S)3 <=> (Gal)2 (GlcNAc)2 (S)2. G01945 + H2O <=> G01977 + Sulfate (R07806, EC 3.1.6.4). Catalysed by N-acetylgalactosamine-6-sulfatase: GALNS (129457543).
3) (Gal)2 (GlcNAc)2 (S)2 <=> (Gal)1 (GlcNAc)2 (S)2. G01977 + H2O <=> G13073 + D-Galactose (R07807, EC 3.2.1.23). Catalysed by beta-galactosidase: GLB1 (129485337).
4) (Gal)1 (GlcNAc)2 (S)2 <=> (Gal)1 (GlcNAc)2 (S)1. G13073 + H2O <=> G13074 + Sulfate (R07808, EC 3.1.6.14). Catalysed by N-acetylglucosamine-6-sulfatase: GNS.
5) (Gal)1 (GlcNAc)2 (S)1 <=> (Gal)1 (GlcNAc)1 (S)1. G13074 + H2O <=> G01391 + N-Acetyl-D-glucosamine (R07809, EC 3.2.1.52). Catalysed by hexosaminidase: HEXB (129468403), HEXA (129482302).
- Alternative to steps 4-5: (Gal)1 (GlcNAc)2 (S)2 <=> (Gal)1 (GlcNAc)1 (S)1. G13073 + H2O <=> G01391 + N-Acetyl-D-glucosamine 6-sulfate (R07810, EC 3.2.1.52). Catalysed by hexosaminidase: HEXB, HEXA.

Molybdenum cofactor biosynthesis, GTP => molybdenum cofactor (module M00880, complete in this genome)
1) GTP <=> (8S)-3',8-Cyclo-7,8-dihydroguanosine 5'-triphosphate. GTP + S-Adenosyl-L-methionine + Reduced acceptor <=> (8S)-3',8-Cyclo-7,8-dihydroguanosine 5'-triphosphate + 5'-Deoxyadenosine + L-Methionine + Acceptor (R09394, EC 4.1.99.22). Catalysed by GTP 3',8-cyclase / cyclic pyranopterin monophosphate synthase: MOCS1 (129473074), 129493509.
2) (8S)-3',8-Cyclo-7,8-dihydroguanosine 5'-triphosphate <=> Precursor Z. (8S)-3',8-Cyclo-7,8-dihydroguanosine 5'-triphosphate + H2O <=> Precursor Z + Diphosphate (R11372, EC 4.6.1.17). Catalysed by GTP 3',8-cyclase / cyclic pyranopterin monophosphate synthase: MOCS1, 129493509.
3) Precursor Z <=> Molybdopterin. Precursor Z + 2 Thiocarboxy-[sulfur-carrier protein] <=> Molybdopterin + 2 Sulfur-carrier protein (R09395, EC 2.8.1.12). Catalysed by molybdopterin synthase catalytic subunit: MOCS2 (129467587).
4) Molybdopterin <=> Adenylated molybdopterin. ATP + Molybdopterin <=> Diphosphate + Adenylated molybdopterin (R09726, EC 2.7.7.75). Catalysed by gephyrin: GPHN (129488843).
5) Adenylated molybdopterin <=> Molybdoenzyme molybdenum cofactor. Adenylated molybdopterin + Molybdate <=> Molybdoenzyme molybdenum cofactor + AMP + H2O (R09735, EC 2.10.1.1). Catalysed by gephyrin: GPHN.

Guanine ribonucleotide degradation, GMP => Urate (module M00959, complete in this genome)
1) GMP <=> Guanosine. GMP + H2O <=> Guanosine + Orthophosphate (R01227, EC 3.1.3.5). Catalysed by 5'-nucleotidase: NT5M, NT5C, NT5DC4, NT5C2, NT5C1B, NT5C1A; 5'-nucleotidase: NT5E.
2) Guanosine <=> Guanine. Guanosine + Orthophosphate <=> Guanine + alpha-D-Ribose 1-phosphate (R02147, EC 2.4.2.1). Catalysed by purine-nucleoside phosphorylase: PNP; purine-nucleoside/S-methyl-5'-thioadenosine phosphorylase / adenosine deaminase: LACC1.
3) Guanine <=> Xanthine. Guanine + H2O <=> Xanthine + Ammonia (R01676, EC 3.5.4.3). Catalysed by guanine deaminase: GDA (129479327).
4) Xanthine <=> Urate. Reaction R02103 (XDH), as in step 7 of module M00958. Alternatively: Reaction R02107 (XDH), as in step 7 of module M00958.

C21-Steroid hormone biosynthesis, progesterone => corticosterone/aldosterone (module M00108, complete in this genome)
1) Progesterone <=> 11-Deoxycorticosterone. Progesterone + [Reduced NADPH---hemoprotein reductase] + Oxygen <=> 11-Deoxycorticosterone + [Oxidized NADPH---hemoprotein reductase] + H2O (R02213, EC 1.14.14.16). Catalysed by steroid 21-monooxygenase: CYP21A2.
2) 11-Deoxycorticosterone <=> Corticosterone. 11-Deoxycorticosterone + 2 Reduced ferredoxin + Oxygen + 2 H+ <=> Corticosterone + 2 Oxidized ferredoxin + H2O (R03851, EC 1.14.15.4). Catalysed by steroid 11beta-monooxygenase: 129486883; steroid 11beta-monooxygenase / corticosterone 18-monooxygenase: CYP11B2.
3) Corticosterone <=> 18-Hydroxycorticosterone. Corticosterone + 2 Reduced adrenal ferredoxin + Oxygen + 2 H+ <=> 18-Hydroxycorticosterone + 2 Oxidized adrenal ferredoxin + H2O (R03262, EC 1.14.15.4, 1.14.15.5). Catalysed by steroid 11beta-monooxygenase / corticosterone 18-monooxygenase: CYP11B2.
4) 18-Hydroxycorticosterone <=> Aldosterone. 18-Hydroxycorticosterone + Reduced adrenal ferredoxin + Oxygen <=> Aldosterone + Oxidized adrenal ferredoxin + 2 H2O (R03263, EC 1.14.15.4, 1.14.15.5). Catalysed by steroid 11beta-monooxygenase / corticosterone 18-monooxygenase: CYP11B2.

Thyroid hormone biosynthesis, tyrosine => triiodothyronine/thyroxine (module M00043, complete in this genome)
1) L-Tyrosine <=> 3-Iodo-L-tyrosine. Hydroiodic acid + 3-Iodo-L-tyrosine <=> Iodine + L-Tyrosine (R03539, EC 1.11.1.8). Catalysed by thyroid peroxidase: TPO (129468214).
2) 3-Iodo-L-tyrosine <=> 3,5-Diiodo-L-tyrosine. Hydroiodic acid + 3,5-Diiodo-L-tyrosine <=> 3-Iodo-L-tyrosine + Iodine (R03973, EC 1.11.1.8). Catalysed by thyroid peroxidase: TPO.
3) 3,5-Diiodo-L-tyrosine <=> Triiodothyronine. 3-Iodo-L-tyrosine + 3,5-Diiodo-L-tyrosine + Hydrogen peroxide <=> Triiodothyronine + Dehydroalanine + 2 H2O (R03953, EC 1.11.1.8). Catalysed by thyroid peroxidase: TPO.
